Model Exported from COBRA Toolbox (hongzhonglu/yeast_GEM_multi_omics_analysis): Riboflavin metabolism
Organism: Saccharomyces cerevisiae S288C
12 reactions and 13 genes.

reaction | equation | compartment | EC | gene rule | PMID
3,4-dihydroxy-2-butanone-4-phosphate synthase | D-ribulose 5-phosphate → 2-hydroxy-3-oxobutyl phosphate + formate + H+ | cytoplasm | - | RIB3 [YDR487C] | -
riboflavin synthase | 2-hydroxy-3-oxobutyl phosphate + 5-amino-6-(D-ribitylamino)uracil → 6,7-dimethyl-8-(1-D-ribityl)lumazine + H+ + 2 H2O + phosphate | cytoplasm | - | RIB4 [YOL143C] | -
riboflavin synthase | 2 6,7-dimethyl-8-(1-D-ribityl)lumazine + H+ → 5-amino-6-(D-ribitylamino)uracil + riboflavin | cytoplasm | - | RIB5 [YBR256C] | -
riboflavin kinase | ATP + riboflavin → ADP + FMN + H+ | cytoplasm | - | FMN1 [YDR236C] | -
FMN adenylyltransferase | ATP + FMN + H+ → diphosphate + FAD | cytoplasm | - | FAD1 [YDL045C] | -
riboflavin-5-phosphate phosphohydrolase | FMN + H2O ⇌ phosphate + riboflavin | cytoplasm | - | DIA3 [YDL024C] | -
acid phosphatase (secreted) | FMN + H2O → phosphate + riboflavin | cytoplasm | - | PHO5 [YBR093C] or PHO11 [YAR071W] or PHO3 [YBR092C] or PHO12 [YHR215W] | -
GTP cyclohydrolase II | GTP + 3 H2O → 2,5-diamino-4-hydroxy-6-(5-phosphoribosylamino)pyrimidine + diphosphate + formate + 2 H+ | cytoplasm | - | RIB1 [YBL033C] | -
2,5-diamino-6-ribosylamino-4(3H)-pyrimidinone 5'-phosphate reductase (NADPH) | 2,5-diamino-4-hydroxy-6-(5-phosphoribosylamino)pyrimidine + H+ + NADPH → 2,5-diamino-6-(5-phosphono)ribitylamino-4(3H)-pyrimidinone + NADP(+) | cytoplasm | - | RIB7 [YBR153W] | -
2,5-diamino-6-ribitylamino-4(3H)-pyrimidinone 5'-phosphate deaminase | 2,5-diamino-6-(5-phosphono)ribitylamino-4(3H)-pyrimidinone + H+ + H2O → 5-amino-6-(5-phosphoribitylamino)uracil + ammonium | cytoplasm | - | RIB2 [YOL066C] | -
pyrimidine phosphatase | 5-amino-6-(5-phosphoribitylamino)uracil + H2O → 5-amino-6-(D-ribitylamino)uracil + phosphate | cytoplasm | - | - | -
riboflavin kinase | ATP + riboflavin → ADP + FMN + H+ | cytoplasm | - | FMN1 [YDR236C] | -

Genes: RIB2, RIB7, RIB3, PHO5, PHO11, PHO3, PHO12, FAD1, RIB1, FMN1, RIB4, RIB5, DIA3